M_xanthus_model_V5 (BondonMickael/M_xanthus-E_coli-Predation): Lysine biosynthesis
Organism: an organism or community that the file does not name
15 reactions and 14 genes.
The model file names no subsystems; reactions are grouped by the subsystem or pathway that their identifiers have in BiGG, VMH, KEGG or MetaCyc, so a group may be only a fragment of its pathway.

reaction | equation | compartment | EC | gene rule | PMID
N6-(L-1,3-Dicarboxypropyl)-L-lysine:NAD+ oxidoreductase (L-lysine-forming) [c] | H2O + NAD + Saccharopine ⇌ 2-Oxoglutarate + H+ + L-Lysine + NADH | cytosol | 1.5.1.7 | MXAN_0831 | -
acetyl-CoA:2-oxoglutarate C-acetyltransferase (thioester-hydrolysing, carboxymethyl forming) [c] | CoA + H+ + Homocitrate ⇌ Acetyl-CoA + 2-Oxoglutarate + H2O | cytosol | 4.1.3.21, 2.3.3.14 | MXAN_1284 | -
Acetyl-CoA:L-2,3,4,5-tetrahydrodipicolinate N2-acetyltransferase | Acetyl-CoA + H2O + tetrahydrodipicolinate → L-2-Acetamido-6-oxopimelate + CoA | cytosol | 2.3.1.89 | - | -
Acetyl-L,L-diaminopimelate aminotransferase | L-2-Acetamido-6-oxopimelate + L-Glutamate → N-acetyl-LL-2,6-diaminopimelate + 2-Oxoglutarate | cytosol | 2.6.1.- | - | -
N6-Acetyl-LL-2,6-diaminoheptanedioate amidohydrolase | N-acetyl-LL-2,6-diaminopimelate + H2O ⇌ LL-2,6-Diaminopimelate + Acetate | cytosol | 3.5.1.47 | - | -
LL-2,6-Diaminoheptanedioate 2-epimerase | LL-2,6-Diaminopimelate ⇌ meso-2,6-Diaminopimelate | cytosol | 5.1.1.7 | MXAN_5054 | -
UDP-N-acetylmuramoyl-L-alanyl-D-glutamate:(L)-meso-2,6-diaminoheptanedioate gamma-ligase (ADP-forming) [c] | meso-2,6-Diaminopimelate + ATP + UDP-N-acetylmuramoyl-L-alanyl-D-glutamate → ADP + H+ + Phosphate + UDP-N-acetylmuramoyl-L-alanyl-D-gamma-glutamyl-meso-2-6-diaminopimelate | cytosol | 6.3.2.13 | MXAN_1330 or MXAN_5609 | -
UDP-N-acetylmuramoyl-L-alanyl-D-glutamyl-meso-2,6-diaminoheptanedioate:D-alanyl-D-alanine ligase(ADP-forming) [c] | Ala-Ala + ATP + UDP-N-acetylmuramoyl-L-alanyl-D-gamma-glutamyl-meso-2-6-diaminopimelate → ADP + H+ + Phosphate + UDP-N-acetylmuramoyl-L-alanyl-D-glutamyl-6-carboxy-L-lysyl-D-alanyl- D-alanine | cytosol | 6.3.2.10, 6.3.2.15 | MXAN_5608 | -
meso-2,6-diaminoheptanedioate carboxy-lyase (L-lysine-forming) [c] | meso-2,6-Diaminopimelate + H+ → CO2 + L-Lysine | cytosol | 4.1.1.20 | MXAN_5929 or MXAN_2358 | -
2,3,4,5-Tetrahydrodipicolinate:NADP+ oxidoreductase | Dihydrodipicolinate + H+ + NADPH → NADP + tetrahydrodipicolinate | cytosol | 1.3.1.26 | MXAN_5927 | -
Succinyl-CoA:2,3,4,5-tetrahydropyridine-2,6-dicarboxylate N-succinyltransferase [c] | H2O + Succinyl-CoA + tetrahydrodipicolinate → CoA + N-Succinyl-L-2-amino-6-oxopimelate | cytosol | 2.3.1.117 | MXAN_6779 | -
2,3,4,5-tetrahydrodipicolinate:NADP+ 4-oxidoreductase | H2O + NADP + tetrahydrodipicolinate ⇌ (2S,4S)-4-Hydroxy-2,3,4,5-tetrahydrodipicolinate + H+ + NADPH | cytosol | - | MXAN_5927 | -
2,3,4,5-tetrahydrodipicolinate:NAD+ 4-oxidoreductase | H2O + NAD + tetrahydrodipicolinate ⇌ (2S,4S)-4-Hydroxy-2,3,4,5-tetrahydrodipicolinate + H+ + NADH | cytosol | 1.17.1.8 | MXAN_5927 | -
N-Succinyl-LL-2,6-diaminoheptanedioate amidohydrolase | H2O + N-Succinyl-L-2,6-diaminopimelate → LL-2,6-Diaminopimelate + Succinate | cytosol | 3.5.1.18 | MXAN_6777 or MXAN_0543 | -
L-aspartate-4-semialdehyde hydro-lyase [adding pyruvate and cyclizing; (2S,4S)-4-hydroxy-2,3,4,5-tetrahydrodipicolinate-forming] | L-Aspartate4-semialdehyde + Pyruvate → (2S,4S)-4-Hydroxy-2,3,4,5-tetrahydrodipicolinate + H2O + H+ | cytosol | 4.3.3.7 | MXAN_6731 and MXAN_5928 | -